# Propanoate metabolism - Mycoplasma leachii 99/014/6
KEGG pathway mlh00640
Organism: Mycoplasma leachii 99/014/6 (Prokaryotes > Bacteria > Mycoplasmatota > Mycoplasma)
Projected from a reference pathway through KEGG orthologs, so not all of it need apply to this organism.
Class: Metabolism > Carbohydrate metabolism

Reactions:
Propanoyl phosphate <=> Propanoyl-CoA. Propanoyl-CoA + Orthophosphate <=> Propanoyl phosphate + CoA (R00921, EC 2.3.1.8). Catalysed by phosphate acetyltransferase: pta (MLEA_004820).
Enzyme N6-(dihydrolipoyl)lysine => Enzyme N6-(lipoyl)lysine. Enzyme N6-(dihydrolipoyl)lysine + NAD+ <=> Enzyme N6-(lipoyl)lysine + NADH + H+ (R07618, EC 1.8.1.4). Catalysed by dihydrolipoyl dehydrogenase: MLEA_002430, pdhD (MLEA_004810).
Propanoate <=> Propanoyl phosphate. ATP + Propanoate <=> ADP + Propanoyl phosphate (R01353, EC 2.7.2.1). Catalysed by acetate kinase: ackA (MLEA_004830).
2-Hydroxybutanoic acid <=> 2-Oxobutanoate. 2-Hydroxybutanoic acid + NAD+ <=> 2-Oxobutanoate + NADH + H+ (R01000, EC 1.1.1.27). Catalysed by L-lactate dehydrogenase: ldh (MLEA_002530).
